Pathway: Metabolic pathways - Mucilaginibacter ginkgonis (part 6 of 6)
KEGG pathway mgik01100
Organism: Mucilaginibacter ginkgonis (Prokaryotes > Bacteria > Bacteroidota > Mucilaginibacter)
Projected from a reference pathway through KEGG orthologs, so not all of it need apply to this organism.

## Further reactions
* Tetrahydrobiopterin <=> 7,8-Dihydrobiopterin. Tetrahydrobiopterin + NADP+ <=> 7,8-Dihydrobiopterin + NADPH + H+ (R11765, EC 1.5.1.3). Catalysed by dihydrofolate reductase: GO620_004350.
* Naringenin <=> Naringenin 7-O-beta-D-glucoside. Naringenin 7-O-beta-D-glucoside + H2O <=> Naringenin + beta-D-Glucose (R13081, EC 3.2.1.21). Catalysed by beta-glucosidase: GO620_003885, GO620_010535, bglX, GO620_016755; beta-glucosidase: GO620_005005.
* N-Acetylneuraminate <=> N-Acetyl-D-mannosamine. N-Acetylneuraminate <=> N-Acetyl-D-mannosamine + Pyruvate (R01811, EC 4.1.3.3). Catalysed by N-acetylneuraminate lyase: GO620_002245.
* (S)-4-Hydroxymandelonitrile <=> Dhurrin. Dhurrin + H2O <=> (S)-4-Hydroxymandelonitrile + beta-D-Glucose (R10035, EC 3.2.1.21). Catalysed by beta-glucosidase: GO620_003885, GO620_010535, bglX, GO620_016755; beta-glucosidase: GO620_005005.
* 3-Dehydrosphinganine <=> Oxidized ceramide. 3-Dehydrosphinganine + Acyl-CoA <=> Oxidized ceramide + CoA (R13552, EC 2.3.1.-). Catalysed by bacterial ceramide synthase: GO620_007630.
* N-Acylsphingosine <=> Glucosylceramide. Glucosylceramide + H2O <=> D-Glucose + N-Acylsphingosine (R01498, EC 3.2.1.45). Catalysed by glucosylceramidase: GO620_002630.
* Galactosylceramide <=> GM4. Galactosylceramide + N-Acetylneuraminate <=> GM4 + H2O (R04018, EC 3.2.1.18). Catalysed by sialidase-1: GO620_001435, GO620_002270, GO620_002285.
* Reduced FMN <=> Prenylated FMNH2. Dimethylallyl phosphate + Reduced FMN <=> Prenylated FMNH2 + Orthophosphate (R11225, EC 2.5.1.129). Catalysed by flavin prenyltransferase: GO620_005640.
* L-Ribulose 5-phosphate <=> L-Ribulose. ATP + L-Ribulose <=> ADP + L-Ribulose 5-phosphate (R02439, EC 2.7.1.16). Catalysed by L-ribulokinase: GO620_002710.
* S-(Hydroxymethyl)glutathione <=> S-Formylglutathione. S-(Hydroxymethyl)glutathione + NAD+ <=> S-Formylglutathione + NADH + H+ (R06983, EC 1.1.1.284). Catalysed by S-(hydroxymethyl)glutathione dehydrogenase / alcohol dehydrogenase: GO620_014820.
* Molybdoenzyme molybdenum cofactor <=> Guanylyl molybdenum cofactor. Molybdoenzyme molybdenum cofactor + GTP <=> Guanylyl molybdenum cofactor + Diphosphate (R11581, EC 2.7.7.77). Catalysed by molybdenum cofactor guanylyltransferase: GO620_003300.
* Molybdoenzyme molybdenum cofactor <=> Cytidylyl molybdenum cofactor. Molybdoenzyme molybdenum cofactor + CTP <=> Cytidylyl molybdenum cofactor + Diphosphate (R11582, EC 2.7.7.76). Catalysed by molybdenum cofactor cytidylyltransferase: GO620_015600.
* 5-Oxoproline <=> L-Glutamate. ATP + 5-Oxoproline + 2 H2O <=> ADP + Orthophosphate + L-Glutamate (R00251, EC 3.5.2.9). Catalysed by 5-oxoprolinase (ATP-hydrolysing) subunit A: GO620_008155.
* Propanoate <=> Propanoyl-CoA. ATP + Propanoate + CoA <=> AMP + Diphosphate + Propanoyl-CoA (R00925, EC 6.2.1.1). Catalysed by acetyl-CoA synthetase: acs.
* D-Tagatose 6-phosphate <=> D-Tagatose 1,6-bisphosphate. D-Tagatose 6-phosphate + ATP <=> D-Tagatose 1,6-bisphosphate + ADP (R03236, EC 2.7.1.11). Catalysed by 6-phosphofructokinase 1: pfkA.
* D-Tagatose 6-phosphate <=> D-Tagatose 1,6-bisphosphate. CTP + D-Tagatose 6-phosphate <=> CDP + D-Tagatose 1,6-bisphosphate (R03237, EC 2.7.1.11). Catalysed by 6-phosphofructokinase 1: pfkA.
* D-Tagatose 6-phosphate <=> D-Tagatose 1,6-bisphosphate. UTP + D-Tagatose 6-phosphate <=> UDP + D-Tagatose 1,6-bisphosphate (R03238, EC 2.7.1.11). Catalysed by 6-phosphofructokinase 1: pfkA.
* D-Tagatose 6-phosphate <=> D-Tagatose 1,6-bisphosphate. ITP + D-Tagatose 6-phosphate <=> IDP + D-Tagatose 1,6-bisphosphate (R03239, EC 2.7.1.11). Catalysed by 6-phosphofructokinase 1: pfkA.
* myo-Inositol 4-phosphate <=> myo-Inositol. myo-Inositol 4-phosphate + H2O <=> myo-Inositol + Orthophosphate (R01186, EC 3.1.3.25). Catalysed by myo-inositol-1(or 4)-monophosphatase: GO620_008085.
* Agmatine <=> N-Carbamoylputrescine. Agmatine + H2O <=> N-Carbamoylputrescine + Ammonia (R01416, EC 3.5.3.12). Catalysed by agmatine deiminase: GO620_017105.
* N-Carbamoylputrescine <=> Putrescine. N-Carbamoylputrescine + H2O <=> Putrescine + CO2 + Ammonia (R01152, EC 3.5.1.53). Catalysed by N-carbamoylputrescine amidase: GO620_017100.
* 3,4-Dihydroxymandelaldehyde <=> 3,4-Dihydroxyphenylethyleneglycol. 3,4-Dihydroxyphenylethyleneglycol + NAD+ <=> 3,4-Dihydroxymandelaldehyde + NADH + H+ (R04880, EC 1.1.1.1). Catalysed by S-(hydroxymethyl)glutathione dehydrogenase / alcohol dehydrogenase: GO620_014820.
* Creatinine <=> Creatine. Creatinine + H2O <=> Creatine (R01884, EC 3.5.2.10). Catalysed by creatinine amidohydrolase: GO620_006240.
* L-Glutamate 5-semialdehyde <=> L-Glutamate. L-Glutamate 5-semialdehyde + NAD+ + H2O <=> L-Glutamate + NADH + H+ (R00245, EC 1.2.1.88). Catalysed by 1-pyrroline-5-carboxylate dehydrogenase: pruA.
* 3'-Phosphoadenylyl sulfate <=> Adenylyl sulfate. 3'-Phosphoadenylyl sulfate + H2O <=> Adenylyl sulfate + Orthophosphate (R00508, EC 3.1.3.7). Catalysed by bifunctional oligoribonuclease and PAP phosphatase NrnA: GO620_012555.
* UDP-L-arabinose <=> UDP-L-arabinofuranose (R09009, EC 5.4.99.9). Catalysed by UDP-galactopyranose mutase: glf.
* sn-Glycerol 3-phosphate <=> Glycerone phosphate. sn-Glycerol 3-phosphate + NAD+ <=> Glycerone phosphate + NADH + H+ (R00842, EC 1.1.1.94). Catalysed by glycerol-3-phosphate dehydrogenase (NAD(P)+): GO620_017020.
* sn-Glycerol 3-phosphate <=> Glycerone phosphate. sn-Glycerol 3-phosphate + NADP+ <=> Glycerone phosphate + NADPH + H+ (R00844, EC 1.1.1.94). Catalysed by glycerol-3-phosphate dehydrogenase (NAD(P)+): GO620_017020.
* sn-Glycerol 3-phosphate <=> 1-Acyl-sn-glycerol 3-phosphate. Acyl phosphate + sn-Glycerol 3-phosphate <=> 1-Acyl-sn-glycerol 3-phosphate + Orthophosphate (R12241, EC 2.3.1.275). Catalysed by acyl phosphate:glycerol-3-phosphate acyltransferase: plsY (GO620_009645).
* N-Acetyl-D-glucosamine 6-phosphate <=> D-Glucosamine 6-phosphate. N-Acetyl-D-glucosamine 6-phosphate + H2O <=> D-Glucosamine 6-phosphate + Acetate (R02059, EC 3.5.1.25). Catalysed by N-acetylglucosamine-6-phosphate deacetylase: nagA (GO620_013885).
* N-Acetyl-D-glucosamine 6-phosphate <=> N-Acetylmuramic acid 6-phosphate. (R)-Lactate + N-Acetyl-D-glucosamine 6-phosphate <=> N-Acetylmuramic acid 6-phosphate + H2O (R08555, EC 4.2.1.126). Catalysed by N-acetylmuramic acid 6-phosphate etherase: murQ (GO620_012695).
* Globotriaosylceramide <=> Globoside. H2O + Globoside <=> N-Acetyl-D-galactosamine + Globotriaosylceramide (R05963, EC 3.2.1.52). Catalysed by hexosaminidase: GO620_006270, GO620_016760.
* GM3 <=> GM2. GM2 + H2O <=> GM3 + N-Acetyl-D-galactosamine (R06004, EC 3.2.1.52). Catalysed by hexosaminidase: GO620_006270, GO620_016760.
* 5-Dehydro-4-deoxy-D-glucuronate <=> (4S)-4,6-Dihydroxy-2,5-dioxohexanoate (R04383, EC 5.3.1.17). Catalysed by 4-deoxy-L-threo-5-hexosulose-uronate ketol-isomerase: kduI (GO620_003010).
* 4-Deoxy-L-threo-hex-4-enopyranuronate <=> 5-Dehydro-4-deoxy-D-glucuronate (R13196, EC 4.2.99.25). Catalysed by unsaturated pyranuronate lyase: GO620_002550.
* Phosphatidylglycerophosphate <=> Phosphatidylglycerol. Phosphatidylglycerophosphate + H2O <=> Phosphatidylglycerol + Orthophosphate (R02029, EC 3.1.3.27). Catalysed by phosphatidylglycerophosphatase A: GO620_015230.
* D-Glucose 6-phosphate <=> D-Glucose. ATP + D-Glucose <=> ADP + D-Glucose 6-phosphate (R00299, EC 2.7.1.2). Catalysed by glucokinase: GO620_016840.
* D-Glucose 6-phosphate <=> D-Fructose 6-phosphate (R00771, EC 5.3.1.9). Catalysed by glucose-6-phosphate isomerase: pgi.
* D-Glucose 6-phosphate <=> 1D-myo-Inositol 3-phosphate (R07324, EC 5.5.1.4). Catalysed by myo-inositol-1-phosphate synthase: GO620_007640.
* Lactosylceramide sulfate <=> Gangliotriaosylceramide-II3 sulfate. Gangliotriaosylceramide-II3 sulfate + H2O <=> Lactosylceramide sulfate + N-Acetyl-D-galactosamine (R12963, EC 3.2.1.52). Catalysed by hexosaminidase: GO620_006270, GO620_016760.
* Glutathione <=> Cys-Gly. Glutathione + H2O <=> Cys-Gly + L-Glutamate (R00494, EC 3.4.19.13). Catalysed by gamma-glutamyltranspeptidase / glutathione hydrolase: ggt (GO620_001165), GO620_016750.
* Cys-Gly <=> Glycine + L-Cysteine. Cys-Gly + H2O <=> L-Cysteine + Glycine (R00899, EC 3.4.11.2). Catalysed by aminopeptidase N: GO620_008165.
* Glutathione <=> (5-L-Glutamyl)-L-amino acid. Glutathione + L-Amino acid <=> Cys-Gly + (5-L-Glutamyl)-L-amino acid (R01262, EC 2.3.2.2). Catalysed by gamma-glutamyltranspeptidase / glutathione hydrolase: ggt, GO620_016750.
* R-S-Glutathione <=> R-S-Cysteinylglycine. R-S-Glutathione + H2O <=> R-S-Cysteinylglycine + L-Glutamate (R03916, EC 2.3.2.2). Catalysed by gamma-glutamyltranspeptidase / glutathione hydrolase: ggt, GO620_016750.
* R-S-Cysteinylglycine <=> S-Substituted L-cysteine. R-S-Cysteinylglycine + H2O <=> S-Substituted L-cysteine + Glycine (R04951, EC 3.4.11.2). Catalysed by aminopeptidase N: GO620_008165.
* Glutathione disulfide <=> Glutathione. Hydrogen peroxide + 2 Glutathione <=> Glutathione disulfide + 2 H2O (R00274, EC 1.11.1.9). Catalysed by glutathione peroxidase: GO620_009605, GO620_014525.
* Peptide <=> L-Proline. Peptide + H2O <=> L-Proline + Peptide (R00135, EC 3.4.11.5). Catalysed by proline iminopeptidase: GO620_011775.
* 4-Hydroxy-2-oxoglutarate <=> Glyoxylate. 4-Hydroxy-2-oxoglutarate <=> Pyruvate + Glyoxylate (R00470, EC 4.1.3.42). Catalysed by 2-dehydro-3-deoxyphosphogluconate aldolase / (4S)-4-hydroxy-2-oxoglutarate aldolase: GO620_002995.
* L-Asparagine <=> L-Aspartate. L-Asparagine + H2O <=> L-Aspartate + Ammonia (R00485, EC 3.5.1.1). Catalysed by L-asparaginase: GO620_012575; L-asparaginase / beta-aspartyl-peptidase: GO620_014360.
* ITP <=> IMP. ITP + H2O <=> IMP + Diphosphate (R00720, EC 3.6.1.66). Catalysed by XTP/dITP diphosphohydrolase: GO620_013605.
* ITP <=> IDP. ATP + IDP <=> ADP + ITP (R00722, EC 2.7.4.6). Catalysed by nucleoside-diphosphate kinase: GO620_012550.
* Ethanol <=> Acetaldehyde. Ethanol + NADP+ <=> Acetaldehyde + NADPH + H+ (R00746, EC 1.1.1.2). Catalysed by alcohol dehydrogenase (NADP+): GO620_013575, GO620_016825.
* Ethanol <=> Acetaldehyde. Ethanol + NAD+ <=> Acetaldehyde + NADH + H+ (R00754, EC 1.1.1.1). Catalysed by S-(hydroxymethyl)glutathione dehydrogenase / alcohol dehydrogenase: GO620_014820.
* Dolichyl phosphate D-mannose <=> GDP-mannose + Dolichyl phosphate. GDP-mannose + Dolichyl phosphate <=> GDP + Dolichyl phosphate D-mannose (R01009, EC 2.4.1.83). Catalysed by dolichol-phosphate mannosyltransferase: GO620_005050.
* ADP-ribose <=> D-Ribose 5-phosphate. ADP-ribose + H2O <=> AMP + D-Ribose 5-phosphate (R01054, EC 3.6.1.13, 3.6.1.-). Catalysed by ADP-ribose diphosphatase: GO620_010320.
* O-Acetyl-L-homoserine <=> L-Homocysteine. O-Acetyl-L-homoserine + Hydrogen sulfide <=> L-Homocysteine + Acetate (R01287, EC 2.5.1.49). Catalysed by O-acetylhomoserine (thiol)-lyase: GO620_006880.
* 2-Oxosuccinamate <=> Oxaloacetate. 2-Oxosuccinamate + H2O <=> Oxaloacetate + Ammonia (R00348, EC 3.5.1.3). Catalysed by omega-amidase: GO620_006700.
* Acyl-[acyl-carrier protein] <=> trans-2,3-Dehydroacyl-[acyl-carrier protein]. Acyl-[acyl-carrier protein] + NADP+ <=> trans-2,3-Dehydroacyl-[acyl-carrier protein] + NADPH + H+ (R01404, EC 1.3.1.10, 1.3.1.104). Catalysed by enoyl-[acyl-carrier protein] reductase I: GO620_010400; enoyl-[acyl-carrier protein] reductase III: GO620_015025.
* Cob(I)alamin <=> Cobamide coenzyme. ATP + Cob(I)alamin <=> Triphosphate + Cobamide coenzyme (R01492, EC 2.5.1.17). Catalysed by cob(I)alamin adenosyltransferase: GO620_009125.
* Deoxycytidine <=> dCMP. dCMP + H2O <=> Deoxycytidine + Orthophosphate (R01664, EC 3.1.3.5). Catalysed by 5'-nucleotidase: GO620_009010; 5'/3'-nucleotidase: surE.
* Deoxycytidine <=> dCMP. ATP + Deoxycytidine <=> ADP + dCMP (R01666, EC 2.7.1.74). Catalysed by deoxyadenosine/deoxycytidine kinase: GO620_009155.
* Pyridoxal <=> Pyridoxine. Pyridoxine + NADP+ <=> Pyridoxal + NADPH + H+ (R01708, EC 1.1.1.65). Catalysed by pyridoxine 4-dehydrogenase: GO620_006230, GO620_016735.
* Pyridoxal <=> Pyridoxamine. Pyridoxamine + H2O + Oxygen <=> Pyridoxal + Ammonia + Hydrogen peroxide (R01710, EC 1.4.3.5). Catalysed by pyridoxamine 5'-phosphate oxidase: pdxH.
* Pyridoxal <=> Pyridoxine. Pyridoxine + Oxygen <=> Pyridoxal + Hydrogen peroxide (R01711, EC 1.4.3.5). Catalysed by pyridoxamine 5'-phosphate oxidase: pdxH.
* (R)-S-Lactoylglutathione <=> (R)-Lactate. (R)-S-Lactoylglutathione + H2O <=> Glutathione + (R)-Lactate (R01736, EC 3.1.2.6). Catalysed by hydroxyacylglutathione hydrolase: GO620_012640.
* O-Acetyl-L-homoserine <=> L-Homoserine. Acetyl-CoA + L-Homoserine <=> CoA + O-Acetyl-L-homoserine (R01776, EC 2.3.1.31). Catalysed by homoserine O-acetyltransferase/O-succinyltransferase: metX.
* O-Acetyl-L-homoserine <=> L-Homocysteine. O-Acetyl-L-homoserine + Thiosulfate + Thioredoxin + H+ <=> L-Homocysteine + Sulfite + Thioredoxin disulfide + Acetate (R02026). Catalysed by cystathionine gamma-synthase: GO620_006875; O-acetylhomoserine (thiol)-lyase: GO620_006880.
* Nicotinamide-beta-riboside <=> Nicotinamide. Nicotinamide-beta-riboside + Orthophosphate <=> Nicotinamide + alpha-D-Ribose 1-phosphate (R02294, EC 2.4.2.1). Catalysed by purine-nucleoside phosphorylase: GO620_007795.
* Nicotinamide-beta-riboside <=> Nicotinamide D-ribonucleotide. Nicotinamide D-ribonucleotide + H2O <=> Nicotinamide-beta-riboside + Orthophosphate (R02323, EC 3.1.3.5). Catalysed by 5'-nucleotidase: GO620_009010; 5'/3'-nucleotidase: surE.
* Nicotinamide D-ribonucleotide <=> NAD+. ATP + Nicotinamide D-ribonucleotide <=> Diphosphate + NAD+ (R00137, EC 2.7.7.18). Catalysed by nicotinate-nucleotide adenylyltransferase: GO620_011820.
* Nicotinamide D-ribonucleotide <=> Nicotinate D-ribonucleotide. Nicotinamide D-ribonucleotide + H2O <=> Nicotinate D-ribonucleotide + Ammonia (R02322, EC 3.5.1.42). Catalysed by nicotinamide-nucleotide amidase: GO620_013325.
* Deoxycytidine <=> Deoxyuridine. Deoxycytidine + H2O <=> Deoxyuridine + Ammonia (R02485, EC 3.5.4.5). Catalysed by cytidine deaminase: GO620_016950.
* Deoxyuridine <=> dUMP. ATP + Deoxyuridine <=> ADP + dUMP (R02099, EC 2.7.1.21). Catalysed by thymidine kinase: GO620_001290.
* Deoxyuridine <=> dUMP. dUMP + H2O <=> Deoxyuridine + Orthophosphate (R02102, EC 3.1.3.5). Catalysed by 5'-nucleotidase: GO620_009010; 5'/3'-nucleotidase: surE.
* Deoxyuridine <=> Uracil. Deoxyuridine + Orthophosphate <=> Uracil + 2-Deoxy-D-ribose 1-phosphate (R02484, EC 2.4.2.3, 2.4.2.1). Catalysed by uridine phosphorylase: GO620_010895; purine-nucleoside phosphorylase: GO620_007795.
* beta-D-Fructose 6-phosphate <=> alpha-D-Glucose 6-phosphate. alpha-D-Glucose 6-phosphate <=> beta-D-Fructose 6-phosphate (R02740, EC 5.3.1.9). Catalysed by glucose-6-phosphate isomerase: pgi.
* 3-Oxoacyl-[acyl-carrier protein] <=> (3R)-3-Hydroxyacyl-[acyl-carrier protein]. (3R)-3-Hydroxyacyl-[acyl-carrier protein] + NADP+ <=> 3-Oxoacyl-[acyl-carrier protein] + NADPH + H+ (R02767, EC 1.1.1.100). Catalysed by 3-oxoacyl-[acyl-carrier protein] reductase: fabG, GO620_011930, GO620_013970.
* (3R)-3-Hydroxyacyl-[acyl-carrier protein] <=> trans-2,3-Dehydroacyl-[acyl-carrier protein]. (3R)-3-Hydroxyacyl-[acyl-carrier protein] <=> trans-2,3-Dehydroacyl-[acyl-carrier protein] + H2O (R10208, EC 4.2.1.59). Catalysed by 3-hydroxyacyl-[acyl-carrier-protein] dehydratase: GO620_014630, GO620_015015; UDP-3-O-[3-hydroxymyristoyl] N-acetylglucosamine deacetylase / 3-hydroxyacyl-[acyl-carrier-protein] dehydratase: GO620_011745.
* UDP-N-acetylmuramoyl-L-alanine <=> UDP-N-acetylmuramoyl-L-alanyl-D-glutamate. ATP + UDP-N-acetylmuramoyl-L-alanine + D-Glutamate <=> ADP + Orthophosphate + UDP-N-acetylmuramoyl-L-alanyl-D-glutamate (R02783, EC 6.3.2.9). Catalysed by UDP-N-acetylmuramoylalanine--D-glutamate ligase: murD (GO620_010480).
* UDP-N-acetylmuramoyl-L-alanyl-gamma-D-glutamyl-L-lysine <=> UDPMurNAc(oyl-L-Ala-D-gamma-Glu-L-Lys-D-Ala-D-Ala). ATP + UDP-N-acetylmuramoyl-L-alanyl-gamma-D-glutamyl-L-lysine + D-Alanyl-D-alanine <=> ADP + Orthophosphate + UDPMurNAc(oyl-L-Ala-D-gamma-Glu-L-Lys-D-Ala-D-Ala) (R04573, EC 6.3.2.10). Catalysed by Alr-MurF fusion protein: GO620_005730; UDP-N-acetylmuramoyl-tripeptide--D-alanyl-D-alanine ligase: GO620_015275.
* UDPMurNAc(oyl-L-Ala-D-gamma-Glu-L-Lys-D-Ala-D-Ala) <=> MurAc(oyl-L-Ala-D-gamma-Glu-L-Lys-D-Ala-D-Ala)-diphospho-undecaprenol. UDPMurNAc(oyl-L-Ala-D-gamma-Glu-L-Lys-D-Ala-D-Ala) + di-trans,poly-cis-Undecaprenyl phosphate <=> UMP + MurAc(oyl-L-Ala-D-gamma-Glu-L-Lys-D-Ala-D-Ala)-diphospho-undecaprenol (R05629, EC 2.7.8.13). Catalysed by phospho-N-acetylmuramoyl-pentapeptide-transferase: GO620_010485.
* MurAc(oyl-L-Ala-D-gamma-Glu-L-Lys-D-Ala-D-Ala)-diphospho-undecaprenol <=> Undecaprenyl-diphospho-N-acetylmuramoyl-(N-acetylglucosamine)-L-alanyl-gamma-D-glutamyl-L-lysyl-D-alanyl-D-alanine. MurAc(oyl-L-Ala-D-gamma-Glu-L-Lys-D-Ala-D-Ala)-diphospho-undecaprenol + UDP-N-acetyl-alpha-D-glucosamine <=> Undecaprenyl-diphospho-N-acetylmuramoyl-(N-acetylglucosamine)-L-alanyl-gamma-D-glutamyl-L-lysyl-D-alanyl-D-alanine + UDP (R05662, EC 2.4.1.227). Catalysed by UDP-N-acetylglucosamine--N-acetylmuramyl-(pentapeptide) pyrophosphoryl-undecaprenol N-acetylglucosamine transferase: murG.
* XTP <=> Xanthosine 5'-phosphate. XTP + H2O <=> Xanthosine 5'-phosphate + Diphosphate (R02720, EC 3.6.1.66). Catalysed by XTP/dITP diphosphohydrolase: GO620_013605.
* Pantetheine <=> Pantetheine 4'-phosphate. ATP + Pantetheine <=> ADP + Pantetheine 4'-phosphate (R02971, EC 2.7.1.33). Catalysed by type III pantothenate kinase: GO620_011550.
* UDP-N-acetylmuramoyl-L-alanine <=> UDP-N-acetylmuramate. ATP + UDP-N-acetylmuramate + L-Alanine <=> ADP + Orthophosphate + UDP-N-acetylmuramoyl-L-alanine (R03193, EC 6.3.2.8). Catalysed by UDP-N-acetylmuramate--alanine ligase: GO620_010465.
* O-Acetyl-L-homoserine <=> L-Cystathionine. O-Acetyl-L-homoserine + L-Cysteine <=> L-Cystathionine + Acetate (R03217, EC 2.5.1.48). Catalysed by cystathionine gamma-synthase: GO620_006875.
* 3'-AMP <=> Adenosine. 3'-AMP + H2O <=> Adenosine + Orthophosphate (R01562, EC 3.1.3.6). Catalysed by 5'/3'-nucleotidase: surE.
* 3'-UMP <=> Uridine. 3'-UMP + H2O <=> Uridine + Orthophosphate (R01877, EC 3.1.3.6). Catalysed by 5'/3'-nucleotidase: surE.
* Carbamate <=> Carbamoyl phosphate. ATP + Carbamate <=> ADP + Carbamoyl phosphate (R01395, EC 6.3.5.5). Catalysed by carbamoyl-phosphate synthase large subunit: GO620_001915, carB; carbamoyl-phosphate synthase small subunit: carA.
* D-Allose 6-phosphate <=> D-Allulose 6-phosphate (R09030, EC 5.3.1.6). Catalysed by ribose 5-phosphate isomerase B: rpiB, GO620_015650.
* Glutaminyl-tRNA <=> L-Glutamine. ATP + L-Glutamine + tRNA(Gln) <=> AMP + Diphosphate + Glutaminyl-tRNA (R03652, EC 6.1.1.18). Catalysed by glutaminyl-tRNA synthetase: GO620_014730.
* Glutaminyl-tRNA <=> L-Glutamyl-tRNA(Gln). Glutaminyl-tRNA + L-Glutamate + Orthophosphate + ADP <=> L-Glutamyl-tRNA(Gln) + L-Glutamine + ATP + H2O (R03905, EC 6.3.5.7). Catalysed by aspartyl-tRNA(Asn)/glutamyl-tRNA(Gln) amidotransferase subunit A: gatA (GO620_011425); aspartyl-tRNA(Asn)/glutamyl-tRNA(Gln) amidotransferase subunit B: gatB (GO620_007380); aspartyl-tRNA(Asn)/glutamyl-tRNA(Gln) amidotransferase subunit C: gatC (GO620_009140).
* 3'-CMP <=> Cytidine. 3'-CMP + H2O <=> Cytidine + Orthophosphate (R02370, EC 3.1.3.6). Catalysed by 5'/3'-nucleotidase: surE.
* Globoside <=> alpha-D-Galactosyl-(1->4)-beta-D-galactosyl-(1->4)-beta-D-glucosyl-(1<->1)-ceramide. alpha-D-Galactosyl-(1->4)-beta-D-galactosyl-(1->4)-beta-D-glucosyl-(1<->1)-ceramide + N-Acetyl-D-galactosamine <=> Globoside + H2O (R04184, EC 3.2.1.52). Catalysed by hexosaminidase: GO620_006270, GO620_016760.
* N-Acetyl-D-galactosaminyl-(N-acetylneuraminyl)-D-galactosyl-D-glucosylceramide <=> GM3. N-Acetyl-D-galactosaminyl-(N-acetylneuraminyl)-D-galactosyl-D-glucosylceramide + H2O <=> GM3 + N-Acetyl-D-galactosamine (R04586, EC 3.2.1.52). Catalysed by hexosaminidase: GO620_006270, GO620_016760.
* GM3 <=> Lactosylceramide. Lactosylceramide + N-Acetylneuraminate <=> GM3 + H2O (R03491, EC 3.2.1.18). Catalysed by sialidase-1: GO620_001435, GO620_002270, GO620_002285.
* Se-Methyl-L-selenocysteine <=> Methaneselenol. Se-Methyl-L-selenocysteine + H2O <=> Pyruvate + Ammonia + Methaneselenol (R09366, EC 4.4.1.1). Catalysed by cystathionine gamma-lyase: GO620_005965.
* L-Selenocysteine <=> L-Selenocystathionine. O-Phosphorylhomoserine + L-Selenocysteine <=> L-Selenocystathionine + Orthophosphate (R04944, EC 2.5.1.48). Catalysed by cystathionine gamma-synthase: GO620_006875.
* Selenohomocysteine <=> L-Selenomethionine. Selenohomocysteine + 5-Methyltetrahydropteroyltri-L-glutamate <=> L-Selenomethionine + Tetrahydropteroyltri-L-glutamate (R09365, EC 2.1.1.13). Catalysed by 5-methyltetrahydrofolate--homocysteine methyltransferase: metH.
* L-Selenomethionine <=> Methaneselenol. L-Selenomethionine + H2O <=> Methaneselenol + Ammonia + 2-Oxobutanoate (R04770, EC 4.4.1.1). Catalysed by cystathionine gamma-lyase: GO620_005965.
* L-Selenomethionine <=> Selenomethionyl-tRNA(Met). ATP + L-Selenomethionine + tRNA(Met) <=> AMP + Diphosphate + Selenomethionyl-tRNA(Met) (R04773, EC 6.1.1.10). Catalysed by methionyl-tRNA synthetase: metG (GO620_013290).
* L-Selenocysteine <=> L-Selenocystathionine. O-Succinyl-L-homoserine + L-Selenocysteine <=> L-Selenocystathionine + Succinate (R04946, EC 2.5.1.48). Catalysed by cystathionine gamma-synthase: GO620_006875.
* GA2 <=> Lactosylceramide. GA2 + H2O <=> Lactosylceramide + N-Acetyl-D-galactosamine (R03492, EC 3.2.1.52). Catalysed by hexosaminidase: GO620_006270, GO620_016760.
* Guanosine 3'-phosphate <=> Guanosine. Guanosine 3'-phosphate + H2O <=> Guanosine + Orthophosphate (R02148, EC 3.1.3.6). Catalysed by 5'/3'-nucleotidase: surE.
* trans-3-Chloroallyl aldehyde <=> trans-3-Chloro-2-propene-1-ol. trans-3-Chloro-2-propene-1-ol + NAD+ <=> trans-3-Chloroallyl aldehyde + NADH + H+ (R05233, EC 1.1.1.1). Catalysed by S-(hydroxymethyl)glutathione dehydrogenase / alcohol dehydrogenase: GO620_014820.
* cis-3-Chloroallyl aldehyde <=> cis-3-Chloro-2-propene-1-ol. cis-3-Chloro-2-propene-1-ol + NAD+ <=> cis-3-Chloroallyl aldehyde + NADH + H+ (R05234, EC 1.1.1.1). Catalysed by S-(hydroxymethyl)glutathione dehydrogenase / alcohol dehydrogenase: GO620_014820.
* 4-Chlorocatechol <=> 5-Chloro-2-hydroxymuconic semialdehyde. 4-Chlorocatechol + Oxygen <=> 5-Chloro-2-hydroxymuconic semialdehyde (R05406, EC 1.13.11.2). Catalysed by catechol 2,3-dioxygenase: GO620_009855.
* L-Allothreonine <=> Glycine. L-Allothreonine <=> Glycine + Acetaldehyde (R06171, EC 4.1.2.48). Catalysed by threonine aldolase: GO620_004040.
* Linamarin <=> Acetone cyanohydrin. Linamarin + H2O <=> Acetone cyanohydrin + beta-D-Glucose (R10040, EC 3.2.1.21). Catalysed by beta-glucosidase: GO620_003885, GO620_010535, bglX, GO620_016755; beta-glucosidase: GO620_005005.
* L-Allothreonine <=> L-2-Amino-3-oxobutanoic acid. L-Allothreonine + NADP+ <=> L-2-Amino-3-oxobutanoic acid + NADPH + H+ (R10851, EC 1.1.1.381). Catalysed by 3-hydroxy acid dehydrogenase / malonic semialdehyde reductase: GO620_009805.
* (S)-2-Aminobutanoate <=> 2-Oxobutanoate. (S)-2-Aminobutanoate + 2-Oxoglutarate <=> 2-Oxobutanoate + L-Glutamate (R10991, EC 2.6.1.42). Catalysed by branched-chain amino acid aminotransferase: GO620_009570, GO620_011275.
* Isomaltose <=> D-Glucose. Isomaltose + H2O <=> alpha-D-Glucose + D-Glucose (R01718, EC 3.2.1.10). Catalysed by oligo-1,6-glucosidase: GO620_006245.
* H. pylori KDO2-lipid IVA <=> Stearoyl-KDO2-lipid IVA. Octadecanoyl-[acyl-carrier protein] + H. pylori KDO2-lipid IVA <=> Stearoyl-KDO2-lipid IVA + Acyl-carrier protein (R12193, EC 2.3.1.-). Catalysed by Kdo2-lipid IVA lauroyltransferase/acyltransferase: GO620_006615.
* Acyl-[acyl-carrier protein] <=> Acyl phosphate. Acyl-[acyl-carrier protein] + Orthophosphate <=> Acyl phosphate + Acyl-carrier protein (R12240, EC 2.3.1.274). Catalysed by phosphate acyltransferase: plsX (GO620_011660).
* Daidzin <=> Daidzein. Daidzin + H2O <=> Daidzein + beta-D-Glucose (R13051, EC 3.2.1.21). Catalysed by beta-glucosidase: GO620_003885, GO620_010535, bglX, GO620_016755; beta-glucosidase: GO620_005005.
* Acyl-[acyl-carrier protein] + Malonyl-[acyl-carrier protein] <=> 3-Oxoacyl-[acyl-carrier protein] + CO2 + Acyl-carrier protein (R02768, EC 2.3.1.179, 2.3.1.41). Catalysed by 3-oxoacyl-[acyl-carrier-protein] synthase I: GO620_014280, GO620_014620, GO620_015010; 3-oxoacyl-[acyl-carrier-protein] synthase II: fabF.

## Other genes on the map
* GO620_001990: c-type cytochrome [K00406]
* GO620_015055: acyl-CoA desaturase [K00507; EC 1.14.19.1]
* atpB (GO620_001100): F0F1 ATP synthase subunit A [K02108]
* atpF (GO620_001110): F0F1 ATP synthase subunit B [K02109]
* atpE (GO620_001105): ATP synthase F0 subunit C [K02110]
* GO620_001120: F0F1 ATP synthase subunit alpha [K02111; EC 7.1.2.2, 7.2.2.1]
* GO620_013065: F0F1 ATP synthase subunit beta [K02112; EC 7.1.2.2, 7.2.2.1]
* atpH (GO620_001115): ATP synthase F1 subunit delta [K02113]
* atpC (GO620_013070): ATP synthase F1 subunit epsilon [K02114]
* atpG (GO620_001125): ATP synthase F1 subunit gamma [K02115]
* GO620_011090: cbb3-type cytochrome c oxidase subunit I [K02274; EC 7.1.1.9]
* GO620_011095: cytochrome c oxidase subunit II [K02275; EC 7.1.1.9]
* GO620_011070: cytochrome c oxidase subunit 3 [K02276; EC 7.1.1.9]
* GO620_011075: heme-copper oxidase subunit III [K02276; EC 7.1.1.9]
* GO620_011065: cytochrome C oxidase subunit IV family protein [K02277; EC 7.1.1.9]
* nagB (GO620_015470): glucosamine-6-phosphate deaminase [K02564; EC 3.5.99.6]
* GO620_010495: transpeptidase family protein [K03587; EC 3.4.16.4]
* mtgA (GO620_015960): monofunctional biosynthetic peptidoglycan transglycosylase [K03814; EC 2.4.99.28]
* GO620_004340: NAD(P)/FAD-dependent oxidoreductase [K03885; EC 1.6.5.9]
* GO620_006805: NAD(P)/FAD-dependent oxidoreductase [K03885; EC 1.6.5.9]
* GO620_001080: transglycosylase domain-containing protein [K05366; EC 2.4.99.28, 3.4.16.4]
* GO620_006735: transglycosylase domain-containing protein [K05366; EC 2.4.99.28, 3.4.16.4]
* mrdA (GO620_001275): penicillin-binding protein 2 [K05515; EC 3.4.16.4]
* dacB (GO620_000925): D-alanyl-D-alanine carboxypeptidase/D-alanyl-D-alanine-endopeptidase [K07259; EC 3.4.16.4, 3.4.21.-]
* GO620_016590: D-alanyl-D-alanine carboxypeptidase [K07259; EC 3.4.16.4, 3.4.21.-]
* GO620_004305: c-type cytochrome [K08738]
* crtI (GO620_013835): phytoene desaturase [K10210; EC 1.14.99.44]
* ccoN (GO620_001980): cytochrome-c oxidase, cbb3-type subunit I [K15862; EC 7.1.1.9]
* GO620_008500: VCBS repeat-containing protein [K21162]
* GO620_007635: NAD-dependent epimerase/dehydratase family protein [K28561; EC 1.-.-.-]

## Modules complete in this genome
* Valine/isoleucine biosynthesis, pyruvate => valine / 2-oxobutanoate => isoleucine (M00019)
* Tryptophan biosynthesis, chorismate => tryptophan (M00023)
* Histidine biosynthesis, PRPP => histidine (M00026)
* De novo purine biosynthesis, PRPP + glutamine => IMP (M00048)
* Adenine ribonucleotide biosynthesis, IMP => ADP,ATP (M00049)
* Guanine ribonucleotide biosynthesis, IMP => GDP,GTP (M00050)
* Pyrimidine ribonucleotide biosynthesis, UMP => UDP/UTP,CDP/CTP (M00052)
* Deoxyribonucleotide biosynthesis, ADP/GDP/CDP/UDP => dATP/dGTP/dCTP/dUTP (M00053)
* beta-Oxidation, acyl-CoA synthesis (M00086)
* CMP-KDO biosynthesis, ribulose-5P => CMP-KDO (M00063)
* Cysteine biosynthesis, homocysteine + serine => cysteine (M00338)
* NADH:quinone oxidoreductase, prokaryotes (M00144)
* Citrate cycle, first carbon oxidation, oxaloacetate => 2-oxoglutarate (M00010)
* Citrate cycle, second carbon oxidation, 2-oxoglutarate => oxaloacetate (M00011)
* Glycolysis, core module involving three-carbon compounds (M00002)
* Pentose phosphate pathway (Pentose phosphate cycle) (M00004)
* PRPP biosynthesis, ribose-5P => PRPP (M00005)
* Pentose phosphate pathway, oxidative phase, glucose-6P => ribulose-5P (M00006)
* Glycolysis (Embden-Meyerhof pathway), glucose => pyruvate (M00001)
* NAD biosynthesis, aspartate => quinolinate => NAD (M00115)
* Pentose phosphate pathway, non-oxidative phase, fructose-6P => ribose-5P (M00007)
* Citrate cycle (TCA cycle, Krebs cycle) (M00009)
* Threonine biosynthesis, aspartate => homoserine => threonine (M00018)
* Coenzyme A biosynthesis, pantothenate => CoA (M00120)
* Heme biosynthesis, plants and bacteria, glutamate => heme (M00121)
* Biotin biosynthesis, pimeloyl-ACP/CoA => biotin (M00123)
* Cytochrome c oxidase, prokaryotes (M00155)
* Glycine cleavage system (M00621)
* Isoleucine biosynthesis, threonine => 2-oxobutanoate => isoleucine (M00570)
* F-type ATPase, prokaryotes and chloroplasts (M00157)
* Leucine biosynthesis, 2-oxoisovalerate => 2-oxoisocaproate (M00432)
* Fatty acid biosynthesis, initiation (M00082)
* Fatty acid biosynthesis, elongation (M00083)
* Pyruvate oxidation, pyruvate => acetyl-CoA (M00307)
* Phosphatidylethanolamine (PE) biosynthesis, PA => PS => PE (M00093)
* dTDP-L-Rha biosynthesis, Glc-1P => dTDP-L-Rha (M00793)
* Glycogen biosynthesis, glucose-1P => glycogen/starch (M00854)
* Lipoic acid biosynthesis, plants and bacteria, octanoyl-ACP => dihydrolipoyl-E2/H (M00881)
* Proline degradation, proline => glutamate (M00970)
* Menaquinone biosynthesis, futalosine pathway (M00930)
* GDP-L-Fuc biosynthesis, GDP-Man => GDP-L-Fuc (M01016)
* GDP-D-Rha4N biosynthesis, Fru-6P => GDP-D-Rha4N (M01006)
* UDP-Galf biosynthesis, UDP-Glc => UDP-Galf (M01004)
* GDP-Man biosynthesis, Fru-6P => GDP-Man (M01000)

## Related pathways
* Glycolysis / Gluconeogenesis; Citrate cycle (TCA cycle); Pentose phosphate pathway; Pentose and glucuronate interconversions; Fructose and mannose metabolism; Galactose metabolism; Fatty acid biosynthesis; Fatty acid degradation; Ubiquinone and other terpenoid-quinone biosynthesis; Oxidative phosphorylation; Arginine biosynthesis; Purine metabolism; Pyrimidine metabolism; Alanine, aspartate and glutamate metabolism; Glycine, serine and threonine metabolism; Monobactam biosynthesis; Cysteine and methionine metabolism; Valine, leucine and isoleucine degradation; Valine, leucine and isoleucine biosynthesis; Lysine biosynthesis; Lysine degradation; Penicillin and cephalosporin biosynthesis; Arginine and proline metabolism; Histidine metabolism; Tyrosine metabolism; Phenylalanine metabolism; Chlorocyclohexane and chlorobenzene degradation; Benzoate degradation; Fluorobenzoate degradation; Tryptophan metabolism; Phenylalanine, tyrosine and tryptophan biosynthesis; Novobiocin biosynthesis; beta-Alanine metabolism; Taurine and hypotaurine metabolism; Selenocompound metabolism; Cyanoamino acid metabolism; D-Amino acid metabolism; Glutathione metabolism; Starch and sucrose metabolism; Other glycan degradation; Amino sugar and nucleotide sugar metabolism; Streptomycin biosynthesis; Polyketide sugar unit biosynthesis; Acarbose and validamycin biosynthesis; Lipopolysaccharide biosynthesis; O-Antigen nucleotide sugar biosynthesis; Exopolysaccharide biosynthesis; Peptidoglycan biosynthesis; Teichoic acid biosynthesis; Glycerolipid metabolism; Inositol phosphate metabolism; Glycerophospholipid metabolism; Sphingolipid metabolism; Pyruvate metabolism; Xylene degradation; Toluene degradation; Chloroalkane and chloroalkene degradation; Naphthalene degradation; Aminobenzoate degradation; Glyoxylate and dicarboxylate metabolism; Propanoate metabolism; Styrene degradation; Butanoate metabolism; C5-Branched dibasic acid metabolism; One carbon pool by folate; Methane metabolism; Thiamine metabolism; Riboflavin metabolism; Vitamin B6 metabolism; Nicotinate and nicotinamide metabolism; Pantothenate and CoA biosynthesis; Biotin metabolism; Lipoic acid metabolism; Folate biosynthesis; Porphyrin metabolism; Terpenoid backbone biosynthesis; Carotenoid biosynthesis; Nitrogen metabolism; Sulfur metabolism; Degradation of flavonoids; Biosynthesis of various plant secondary metabolites; Biosynthesis of unsaturated fatty acids
